A KEGG organism pathway
Organism: Rhodovulum sp. MB263 (Prokaryotes > Bacteria > Alphaproteobacteria > Rhodovulum)
Derived from the reference map by orthology, which does not show that the pathway is active here.

Reaction sequence 1
1) D-Glyceraldehyde 3-phosphate + Pyruvate <=> 1-Deoxy-D-xylulose 5-phosphate. Pyruvate + D-Glyceraldehyde 3-phosphate <=> 1-Deoxy-D-xylulose 5-phosphate + CO2 (R05636, EC 2.2.1.7). Catalysed by 1-deoxy-D-xylulose-5-phosphate synthase: B5V46_17440, B5V46_00795.
2) 1-Deoxy-D-xylulose 5-phosphate => 2-C-Methyl-D-erythritol 4-phosphate. 2-C-Methyl-D-erythritol 4-phosphate + NADP+ <=> 1-Deoxy-D-xylulose 5-phosphate + NADPH + H+ (R05688, EC 1.1.1.267). Catalysed by 1-deoxy-D-xylulose-5-phosphate reductoisomerase: B5V46_09610.
3) 2-C-Methyl-D-erythritol 4-phosphate => 4-(Cytidine 5'-diphospho)-2-C-methyl-D-erythritol. 2-C-Methyl-D-erythritol 4-phosphate + CTP <=> 4-(Cytidine 5'-diphospho)-2-C-methyl-D-erythritol + Diphosphate (R05633, EC 2.7.7.60). Catalysed by 2-C-methyl-D-erythritol 4-phosphate cytidylyltransferase / 2-C-methyl-D-erythritol 2,4-cyclodiphosphate synthase: B5V46_09840.
4) 4-(Cytidine 5'-diphospho)-2-C-methyl-D-erythritol => 2-Phospho-4-(cytidine 5'-diphospho)-2-C-methyl-D-erythritol. 4-(Cytidine 5'-diphospho)-2-C-methyl-D-erythritol + ATP <=> 2-Phospho-4-(cytidine 5'-diphospho)-2-C-methyl-D-erythritol + ADP (R05634, EC 2.7.1.148). Catalysed by 4-diphosphocytidyl-2-C-methyl-D-erythritol kinase: B5V46_12015.
5) 2-Phospho-4-(cytidine 5'-diphospho)-2-C-methyl-D-erythritol => 2-C-Methyl-D-erythritol 2,4-cyclodiphosphate. 2-Phospho-4-(cytidine 5'-diphospho)-2-C-methyl-D-erythritol <=> 2-C-Methyl-D-erythritol 2,4-cyclodiphosphate + CMP (R05637, EC 4.6.1.12). Catalysed by 2-C-methyl-D-erythritol 4-phosphate cytidylyltransferase / 2-C-methyl-D-erythritol 2,4-cyclodiphosphate synthase: B5V46_09840.
6) 2-C-Methyl-D-erythritol 2,4-cyclodiphosphate => 1-Hydroxy-2-methyl-2-butenyl 4-diphosphate. 2-C-Methyl-D-erythritol 2,4-cyclodiphosphate + 2 Reduced ferredoxin <=> 1-Hydroxy-2-methyl-2-butenyl 4-diphosphate + H2O + 2 Oxidized ferredoxin (R08689, EC 1.17.7.1). Catalysed by (E)-4-hydroxy-3-methylbut-2-enyl-diphosphate synthase: B5V46_05465. Alternatively: 1-Hydroxy-2-methyl-2-butenyl 4-diphosphate + H2O + Oxidized flavodoxin <=> 2-C-Methyl-D-erythritol 2,4-cyclodiphosphate + Reduced flavodoxin (R10859, EC 1.17.7.3). Catalysed by (E)-4-hydroxy-3-methylbut-2-enyl-diphosphate synthase: B5V46_05465.
7) 1-Hydroxy-2-methyl-2-butenyl 4-diphosphate => Isopentenyl diphosphate. 1-Hydroxy-2-methyl-2-butenyl 4-diphosphate + 2 Reduced ferredoxin + 2 H+ <=> Isopentenyl diphosphate + 2 Oxidized ferredoxin + H2O (R05884, EC 1.17.7.4). Catalysed by 4-hydroxy-3-methylbut-2-en-1-yl diphosphate reductase: B5V46_01335.
8) Isopentenyl diphosphate <=> Dimethylallyl diphosphate (R01123, EC 5.3.3.2). Catalysed by isopentenyl-diphosphate Delta-isomerase: B5V46_02420.

Reaction sequence 2
1) Dimethylallyl diphosphate + Isopentenyl diphosphate => Geranyl diphosphate. Dimethylallyl diphosphate + Isopentenyl diphosphate <=> Diphosphate + Geranyl diphosphate (R01658, EC 2.5.1.1). Catalysed by farnesyl diphosphate synthase: B5V46_00790; geranylgeranyl diphosphate synthase, type II: B5V46_17500.
2) Geranyl diphosphate + Isopentenyl diphosphate => trans,trans-Farnesyl diphosphate. Geranyl diphosphate + Isopentenyl diphosphate <=> Diphosphate + trans,trans-Farnesyl diphosphate (R02003, EC 2.5.1.10). Catalysed by farnesyl diphosphate synthase: B5V46_00790; geranylgeranyl diphosphate synthase, type II: B5V46_17500.
3) trans,trans-Farnesyl diphosphate + Isopentenyl diphosphate => Geranylgeranyl diphosphate. trans,trans-Farnesyl diphosphate + Isopentenyl diphosphate <=> Diphosphate + Geranylgeranyl diphosphate (R02061, EC 2.5.1.29). Catalysed by geranylgeranyl diphosphate synthase, type II: B5V46_17500.

Reaction sequence 3 (genes listed for only part of it)
1) Acetyl-CoA <=> Acetoacetyl-CoA. 2 Acetyl-CoA <=> CoA + Acetoacetyl-CoA (R00238, EC 2.3.1.9). Catalysed by acetyl-CoA C-acetyltransferase: B5V46_11965, B5V46_12545, B5V46_17425, B5V46_18150, B5V46_18380.
2) Acetoacetyl-CoA + Acetyl-CoA => (S)-3-Hydroxy-3-methylglutaryl-CoA. Reaction R01978. No gene is listed for this step.
3) (S)-3-Hydroxy-3-methylglutaryl-CoA => (R)-Mevalonate. Reaction R02082. No gene is listed for this step.
4) (R)-Mevalonate => (R)-5-Phosphomevalonate. ATP + (R)-Mevalonate <=> ADP + (R)-5-Phosphomevalonate (R02245, EC 2.7.1.36). Catalysed by mevalonate kinase: B5V46_13610, B5V46_13615.
5) (R)-5-Phosphomevalonate => (R)-5-Diphosphomevalonate. Reaction R03245. No gene is listed for this step.
6) (R)-5-Diphosphomevalonate => Isopentenyl diphosphate. ATP + (R)-5-Diphosphomevalonate <=> ADP + Orthophosphate + Isopentenyl diphosphate + CO2 (R01121, EC 4.1.1.33). Catalysed by diphosphomevalonate decarboxylase: B5V46_13605.
7) Isopentenyl diphosphate <=> Dimethylallyl diphosphate. Reaction R01123 (B5V46_02420), as in step 8 of reaction sequence 1.

Further reactions
(S)-3-Hydroxy-3-methylglutaryl-CoA <=> (R)-Mevalonate. (R)-Mevalonate + CoA + 2 NAD+ <=> (S)-3-Hydroxy-3-methylglutaryl-CoA + 2 NADH + 2 H+ (R02081, EC 1.1.1.88). Catalysed by hydroxymethylglutaryl-CoA reductase: B5V46_13635.
1-Hydroxy-2-methyl-2-butenyl 4-diphosphate => Dimethylallyl diphosphate. Dimethylallyl diphosphate + 2 Oxidized ferredoxin + H2O <=> 1-Hydroxy-2-methyl-2-butenyl 4-diphosphate + 2 Reduced ferredoxin + 2 H+ (R08210, EC 1.17.7.4). Catalysed by 4-hydroxy-3-methylbut-2-en-1-yl diphosphate reductase: B5V46_01335.
trans,trans-Farnesyl diphosphate => di-trans,poly-cis-Undecaprenyl diphosphate. trans,trans-Farnesyl diphosphate + 8 Isopentenyl diphosphate <=> di-trans,poly-cis-Undecaprenyl diphosphate + 8 Diphosphate (R06447, EC 2.5.1.31). Catalysed by undecaprenyl diphosphate synthase: B5V46_09620.
trans,trans-Farnesyl diphosphate => all-trans-Octaprenyl diphosphate. trans,trans-Farnesyl diphosphate + 5 Isopentenyl diphosphate <=> all-trans-Octaprenyl diphosphate + 5 Diphosphate (R09248, EC 2.5.1.90). Catalysed by octaprenyl-diphosphate synthase: B5V46_11995.
Geranylgeranyl diphosphate => Phytyl diphosphate. Geranylgeranyl diphosphate + 3 H+ + 3 NADPH <=> Phytyl diphosphate + 3 NADP+ (R02063, EC 1.3.1.83). Catalysed by geranylgeranyl diphosphate/geranylgeranyl-bacteriochlorophyllide a reductase: B5V46_02425.

Compounds on the reference map, across all species
Pyruvate; Acetyl-CoA; D-Glyceraldehyde 3-phosphate; Isopentenyl diphosphate; Dimethylallyl diphosphate; Acetoacetyl-CoA; Geranyl diphosphate; Geranylgeranyl diphosphate; (S)-3-Hydroxy-3-methylglutaryl-CoA; (R)-Mevalonate; trans,trans-Farnesyl diphosphate; (R)-5-Phosphomevalonate; (2E,6E)-Farnesol; (R)-5-Diphosphomevalonate; all-trans-Hexaprenyl diphosphate; cis-1,4-Polyisoprene; 2-trans,6-trans-Farnesal; all-trans-Nonaprenyl diphosphate; all-trans-Octaprenyl diphosphate; all-trans-Heptaprenyl diphosphate; Protein C-terminal S-farnesyl-L-cysteine; di-trans,poly-cis-Undecaprenyl diphosphate; Protein C-terminal S-farnesyl-L-cysteine methyl ester; Phytyl diphosphate; ditrans,polycis-Polyprenyl diphosphate; Polyprenol; 2-C-Methyl-D-erythritol 4-phosphate; 4-(Cytidine 5'-diphospho)-2-C-methyl-D-erythritol; 2-Phospho-4-(cytidine 5'-diphospho)-2-C-methyl-D-erythritol; 1-Deoxy-D-xylulose 5-phosphate; 2-C-Methyl-D-erythritol 2,4-cyclodiphosphate; 1-Hydroxy-2-methyl-2-butenyl 4-diphosphate; Isoprene; 2-cis,6-trans-Farnesyl diphosphate; all-trans-Decaprenyl diphosphate; trans,octacis-Decaprenyl diphosphate; Farnesylcysteine; 2-cis,6-cis-Farnesyl diphosphate; tritrans,heptacis-Undecaprenyl diphosphate; trans,polycis-Polyprenyl diphosphate; S-Farnesyl protein; trans,trans-Farnesyl phosphate; Isopentenyl phosphate; (R)-Mevalonate 3-phosphate; (R)-Mevalonate 3,5-bisphosphate; trans-Anhydromevalonate 5-phosphate

This pathway is Terpenoid backbone biosynthesis - Rhodovulum sp. MB263.
KEGG pathway rhm00900
Class: Metabolism > Metabolism of terpenoids and polyketides

Terpenoids, also known as isoprenoids, are a large class of natural products consisting of isoprene (C5) units. There are two biosynthetic pathways, the mevalonate pathway and the non-mevalonate pathway or the MEP/DOXP pathway, for the terpenoid building blocks: isopentenyl diphosphate (IPP) and dimethylallyl diphosphate (DMAPP). The action of prenyltransferases then generates higher-order building blocks: geranyl diphosphate (GPP), farsenyl diphosphate (FPP), and geranylgeranyl diphosphate (GGPP), which are the precursors of monoterpenoids (C10), sesquiterpenoids (C15), and diterpenoids (C20), respectively. Condensation of these building blocks gives rise to the precursors of sterols (C30) and carotenoids (C40). The MEP/DOXP pathway is absent in higher animals and fungi, but in green plants the MEP/DOXP and mevalonate pathways co-exist in separate cellular compartments. The MEP/DOXP pathway, operating in the plastids, is responsible for the formation of essential oil monoterpenes and linalyl acetate, some sesquiterpenes, diterpenes, and carotenoids and phytol. The mevalonate pathway, operating in the cytosol, gives rise to triterpenes, sterols, and most sesquiterpenes.

Modules complete in this genome
C10-C20 isoprenoid biosynthesis, bacteria (M00364)
C5 isoprenoid biosynthesis, non-mevalonate pathway (M00096)

Related pathways
Glycolysis / Gluconeogenesis; Ubiquinone and other terpenoid-quinone biosynthesis; Cysteine and methionine metabolism; Carotenoid biosynthesis
